645462.3.PATRIC.KEGGprot.bhi (csbl/cdifficile_diet_interactions): Drug metabolism - other enzymes
Organism: an organism or community that the file does not name
8 reactions and 14 genes.
The model file names no subsystems; reactions are grouped by the subsystem or pathway that their identifiers have in BiGG, VMH, KEGG or MetaCyc, so a group may be only a fragment of its pathway.
The model names genes by KEGG entries, such as cdf:CD630_24380. These are probably homologs, not this organism's own genes.

1. 5'-deoxy-5-fluorocytidine aminohydrolase, EC 3.5.4.5
   5'-Deoxy-5-fluorocytidine + H2O + H+ ⇌ Doxifluridine + NH3  (cytosol)
   Genes: cdf:CD630_24380 or cdc:CD196_0730

2. 6-Methylthiopurine 5'-Monophosphate Ribonucleotide:Diphosphate Phospho-D-Ribosyltransferase, EC 2.4.2.8
   6-Methylmercaptopurine + PRPP ⇌ 6-Methylthioinosine-5'-monophosphate + PPi + H+  (cytosol)
   Genes: cdc:CD196_3045 or cdf:CD630_26910

3. 6-Thioinosine 5'-Monophosphate:Diphosphate Phospho-D-Ribosyltransferase, EC 2.4.2.8
   Mercaptopurine + PRPP ⇌ 6-Thioinosine 5'-monophosphate + PPi + H+  (cytosol)
   Genes: cdc:CD196_3045 or cdf:CD630_26910

4. 6-thioinosine 5'-monophosphate:NAD+ oxidoreductase, EC 1.1.1.205
   6-Thioinosine 5'-monophosphate + H2O + NAD ⇌ 6-Thioxanthine 5'-monophosphate + NADH + H+  (cytosol)
   Genes: mka:MK1600 or mfs:MFS40622_0148 or cdf:CD630_23350 or nir:NSED_00660 or mru:mru_1208

5. 6-Thioxanthine 5'-Monophosphate:L-Glutamine Amido-Ligase (Amp-Forming), EC 6.3.5.2
   H2O + ATP + L-Glutamine + 6-Thioxanthine 5'-monophosphate ⇌ 6-Thioguanosine monophosphate + PPi + AMP + L-Glutamate + 3 H+  (cytosol)
   Genes: cdc:CD196_0211

6. 6-Thioguanosine Monophosphate:Diphosphate Phospho-D-Ribosyltransferase, EC 2.4.2.8
   Thioguanine + PRPP ⇌ 6-Thioguanosine monophosphate + PPi + H+  (cytosol)
   Genes: cdc:CD196_3045 or cdf:CD630_26910

7. ATP:5-fluorouridine 5'-phosphotransferase, EC 2.7.1.48
   5-Fluorouridine + ATP ⇌ 5-Fluorouridine monophosphate + ADP + H+  (cytosol)
   Genes: cdc:CD196_0498 or ial:IALB_0134

8. 5,6-dihydro-5-fluorouracil amidohydrolase, EC 3.5.2.2
   5-Fluorodihydrouracil + H2O ⇌ 2-Fluoro-3-ureidopropionic acid + H+  (cytosol)
   Genes: cdc:CD196_1947 or cdf:CD630_31780

Genes: cdf:CD630_24380, cdc:CD196_0730, mka:MK1600, mfs:MFS40622_0148, cdf:CD630_23350, nir:NSED_00660, mru:mru_1208, cdc:CD196_3045, cdf:CD630_26910, cdc:CD196_0498, ial:IALB_0134, cdc:CD196_0211, cdc:CD196_1947, cdf:CD630_31780